allOutput (diCenzo-GC/S_meliloti_pSymA_swapping): Galactose metabolism
Organism: an organism or community that the file does not name
16 reactions and 24 genes.
The model file names no subsystems; reactions are grouped by the subsystem or pathway that their identifiers have in BiGG, VMH, KEGG or MetaCyc, so a group may be only a fragment of its pathway.

- ATP + D-Tagatose → ADP + D-Tagatose 6-phosphate in the cytosol. ATP:D-tagatose 6-phosphotransferase (EC 2.7.1.101), encoded by Annotated_BL225C.CDS.12446.
- ATP + D-Tagatose 6-phosphate → ADP + D-Tagatose 1,6-biphosphate in the cytosol. ATP:D-tagatose-6-phosphate 1-phosphotransferase (EC 2.7.1.11, 2.7.1.144, 2.7.1.56), encoded by Annotated_BL225C.CDS.12446.
- D-Tagatose 1,6-biphosphate ⇌ Glycerone-phosphate + Glyceraldehyde3-phosphate in the cytosol. D-Tagatose 1,6-bisphosphate triosephosphate lyase (EC 4.1.2.40), encoded by Annotated_BL225C.CDS.12447.
- 2-Dehydro-3-deoxy-D-galactonate 6-phosphate ⇌ Pyruvate + Glyceraldehyde3-phosphate in the cytosol. 2-Dehydro-3-deoxy-D-galactonate-6-phosphate (EC 4.1.2.21, 4.1.2.55), encoded by Annotated_BL225C.CDS.7581.
- NAD + Galactitol 1-phosphate ⇌ NADH + H+ + D-Tagatose 6-phosphate in the cytosol. Galactitol-1-phosphate:NAD oxidoreductase (EC 1.1.1.-, 1.1.1.251), encoded by Annotated_BL225C.CDS.12256.
- H2O + D-Galactosamine 6-phosphate → NH3 + D-Tagatose 6-phosphate in the cytosol. Glucosamine-6-phosphate isomerse (EC 5.3.1.-), encoded by Annotated_BL225C.CDS.12666.
- UDP-glucose ⇌ UDP-galactose in the cytosol. UDPglucose 4-epimerase (EC 5.1.3.2), encoded by (Annotated_BL225C.CDS.12333 or Annotated_BL225C.CDS.7323 or Annotated_BL225C.CDS.11360 or Annotated_BL225C.CDS.8106 or Annotated_BL225C.CDS.10349 or Annotated_BL225C.CDS.10590 or Annotated_BL225C.CDS.12932 or Annotated_BL225C.CDS.12740 or Annotated_BL225C.CDS.12656 or Annotated_BL225C.CDS.9711) or (Annotated_BL225C.CDS.10655).
- UDP-galactose ⇌ UDP-D-galacto-1,4-furanose in the cytosol. UDP-D-galactopyranose furanomutase (EC 5.4.99.9), encoded by Annotated_BL225C.CDS.11148.
- H2O + Stachyose ⇌ Galactose + Melitose in the cytosol. Stachyose galactohydrolase (EC 3.2.1.22), encoded by Annotated_BL225C.CDS.13380.
- NADP + Galactose ⇌ NADPH + H+ + D-Galactono-1,4-lactone in the cytosol. D-Galactose:NADP+ 1-oxidoreductase (EC 1.1.1.120, 1.1.1.359, 1.1.1.360), encoded by Annotated_BL225C.CDS.7923 or Annotated_BL225C.CDS.7583.
- H2O + D-Galactono-1,4-lactone ⇌ H+ + D-Galactonate in the cytosol. D-Galactono-1,4-lactone lactonate (EC 3.1.1.25), encoded by Annotated_BL225C.CDS.7580.
- D-Galactonate → H2O + 2-Dehydro-3-deoxy-D-galactonate in the cytosol. D-Galactonate hydro-lyase (EC 4.2.1.6), encoded by Annotated_BL225C.CDS.7579.
- ATP + 2-Dehydro-3-deoxy-D-galactonate ⇌ ADP + 2-Dehydro-3-deoxy-D-galactonate 6-phosphate in the cytosol. ATP:2-dehydro-3-deoxy-galactonokinase (EC 2.7.1.178, 2.7.1.58), encoded by Annotated_BL225C.CDS.7582.
- H2O + Melibiose ⇌ D-Glucose + Galactose in the cytosol. Melibiose galactohydrolase (EC 3.2.1.22), encoded by Annotated_BL225C.CDS.13380.
- H2O + Melitose ⇌ Sucrose + Galactose in the cytosol. Raffinose galactohydrolase (EC 3.2.1.22), encoded by Annotated_BL225C.CDS.13380.
- H2O + Manninotriose → Galactose + Melibiose in the cytosol. rxn03838 (EC 3.2.1.22), encoded by Annotated_BL225C.CDS.13380 or Annotated_BL225C.CDS.13385.